One subsystem of EMBL GEMs Grimontia hollisae ATCC 33564, a genome-scale metabolic model of Grimontia hollisae ATCC 33564: 30 reactions and 36 genes.
The model file names no subsystems; reactions are grouped by the subsystem or pathway that their identifiers have in BiGG, VMH, KEGG or MetaCyc, so a group may be only a fragment of its pathway.

- 2 H+ [cytosol] + 0.5 O2 [cytosol] + Ubiquinol-8 [cytosol] -> H2O [cytosol] + Ubiquinone-8 [cytosol] + 2 H+ [extracellular space]. Cytochrome oxidase bd (ubiquinol-8: 2 protons), encoded by cydB [WP_005506093_1] and cydA [WP_005506094_1].
- 2 H+ [cytosol] + 0.5 O2 [cytosol] + Ubiquinol-8 [cytosol] -> H2O [cytosol] + Ubiquinone-8 [cytosol] + 2 H+ [periplasm]. Cytochrome oxidase bd (ubiquinol-8: 2 protons) (periplasm), encoded by cydB [WP_005506093_1] and cydA [WP_005506094_1].
- Glycerol 3-phosphate + Ubiquinone-8 -> Dihydroxyacetone phosphate + Ubiquinol-8 in the cytosol. Glycerol-3-phosphate dehydrogenase (ubiquinone-8), encoded by glpD [WP_005501672_1] or (glpC [WP_005505584_1] and WP_081456039.1) or (glpA [WP_005505580_1] and glpC [WP_005505584_1] and WP_081456039.1).
- Ubiquinone-8 [cytosol] + D-Glucose [periplasm] + H2O [periplasm] -> Ubiquinol-8 [cytosol] + D-Gluconate [periplasm] + H+ [periplasm]. Glucose dehydrogenase (ubiquinone-8 as acceptor) (periplasm), encoded by AL542_RS02915 [WP_040528889_1].
- L-Lactate + Ubiquinone-8 -> Pyruvate + Ubiquinol-8 in the cytosol. L-Lactate dehydrogenase (ubiquinone) (EC 1.1.2.3), encoded by AL542_RS16855 [WP_005505308_1] and AL542_RS16860 [WP_005505309_1] and AL542_RS16865 [WP_005505310_1].
- H+ + NADH + Ubiquinone-8 -> NAD+ + Ubiquinol-8 in the cytosol. NADH dehydrogenase (ubiquinone-8 ), encoded by AL542_RS16290 [WP_005505118_1].
- H+ + NADPH + Ubiquinone-8 -> NADP+ + Ubiquinol-8 in the cytosol. NADPH Quinone Reductase (Ubiquinone-8), encoded by AL542_RS06760 [WP_005501856_1].
- NAD+ + NADPH -> NADH + NADP+ in the cytosol. NAD transhydrogenase (EC 1.6.1.3), encoded by sthA [WP_040527927_1] or (AL542_RS02190 [WP_005502482_1] and pntB [WP_005502484_1]).
- H+ + NADPH + Ubiquinone -> NADP+ + Ubiquinol in the cytosol. QRr, encoded by AL542_RS06760 [WP_005501856_1].
- FADH2 + Ubiquinone-8 -> FAD + Ubiquinol-8 in the cytosol. Succinate dehyrdogenase, encoded by AL542_RS04535 [WP_005506326_1] and sdhA [WP_005506327_1] and sdhC [WP_005506329_1] and sdhD [WP_040529137_1].
- Ubiquinol-8 [cytosol] + Tetrathionate [periplasm] -> Ubiquinone-8 [cytosol] + 2 H+ [periplasm] + 2 Thiosulfate [periplasm]. Tetrathionate Dehydrogenase ubiquinone 8  periplasm, no gene assigned.
- NADH [cytosol] + NADP+ [cytosol] + 2 H+ [extracellular space] -> 2 H+ [cytosol] + NAD+ [cytosol] + NADPH [cytosol]. NAD(P) transhydrogenase (EC 1.6.1.1), encoded by AL542_RS02190 [WP_005502482_1] and pntB [WP_005502484_1].
- NADH [cytosol] + NADP+ [cytosol] + 2 H+ [periplasm] -> 2 H+ [cytosol] + NAD+ [cytosol] + NADPH [cytosol]. NAD(P) transhydrogenase (periplasm) (EC 1.6.1.1), encoded by AL542_RS02190 [WP_005502482_1] and pntB [WP_005502484_1].
- H+ + NADPH + Oxidized thioredoxin -> NADP+ + Reduced thioredoxin in the cytosol. Thioredoxin reductase (NADPH) (EC 1.8.1.9), encoded by trxB [WP_005503328_1] or trxC [WP_005504981_1] or (trxA [WP_005501753_1] and trxB [WP_005503328_1]) or (trxB [WP_005503328_1] and trxC [WP_005504981_1]).
- 0.5 O2 + 2 Ferrocytochrome c C42H53FeN8O6S2 -> H2O + 2 Ferricytochrome c in the cytosol. CYO1b, encoded by AL542_RS09230 [WP_005501655_1] and AL542_RS09235 [WP_005501656_1] and ctaD [WP_005501658_1] and coxB [WP_005501660_1].
- 2 H+ [cytosol] + Ubiquinol-8 [cytosol] + 2 Ferricytochrome c [cytosol] -> Ubiquinone-8 [cytosol] + 2 H+ [periplasm] + 2 Ferrocytochrome c C42H53FeN8O6S2 [cytosol]. CYO1 KT, encoded by AL542_RS07645 [WP_005502159_1] and AL542_RS07650 [WP_005502160_1] and petA [WP_040528188_1].
- 2 H+ [cytosol] + Menaquinol 8 [cytosol] + 0.5 O2 [cytosol] -> H2O [cytosol] + Menaquinone 8 [cytosol] + 2 H+ [periplasm]. Cytochrome oxidase bd (menaquinol-8: 2 protons) (periplasm), encoded by cydB [WP_005506093_1] and cydA [WP_005506094_1].
- Glycerol 3-phosphate + Menaquinone 8 -> Dihydroxyacetone phosphate + Menaquinol 8 in the cytosol. Glycerol-3-phosphate dehydrogenase (menaquinone-8), encoded by (glpC [WP_005505584_1] and WP_081456039.1) or (glpA [WP_005505580_1] and glpC [WP_005505584_1] and WP_081456039.1).
- Menaquinol 8 [cytosol] + H+ [extracellular space] + Trimethylamine N-oxide [extracellular space] -> Menaquinone 8 [cytosol] + H2O [extracellular space] + Trimethylamine [extracellular space]. Trimethylamine N-oxide reductase (menaquinol 8), encoded by WP_005505727.1 and torA [WP_005505730_1].
- L-Lactate + Menaquinone 8 -> Menaquinol 8 + Pyruvate in the cytosol. L-Lactate dehydrogenase (menaquinone) (EC 1.1.2.3), encoded by AL542_RS16855 [WP_005505308_1] and AL542_RS16860 [WP_005505309_1] and AL542_RS16865 [WP_005505310_1].
- Menaquinol 8 [cytosol] + H+ [periplasm] + Trimethylamine N-oxide [periplasm] -> Menaquinone 8 [cytosol] + H2O [periplasm] + Trimethylamine [periplasm]. Trimethylamine N-oxide reductase (menaquinol 8) (periplasm), encoded by WP_005505727.1 and torA [WP_005505730_1].
- H+ + Menaquinone 8 + NADH -> Menaquinol 8 + NAD+ in the cytosol. NADH dehydrogenase (menaquinone-8 & 0 protons), encoded by AL542_RS16290 [WP_005505118_1] or wrbA [WP_005506782_1].
- H+ + Menaquinone 8 + NADPH -> Menaquinol 8 + NADP+ in the cytosol. NADPH Quinone Reductase (Menaquinone-8), encoded by wrbA [WP_005506782_1].
- 2-Demethylmenaquinol 8 [cytosol] + Dimethyl sulfoxide [periplasm] -> 2-Demethylmenaquinone 8 [cytosol] + Dimethyl sulfide [periplasm] + H2O [periplasm]. Dimethyl sulfoxide reductase (Demethylmenaquinol 8) (periplasm), no gene assigned.
- 2-Demethylmenaquinone 8 + Glycerol 3-phosphate -> 2-Demethylmenaquinol 8 + Dihydroxyacetone phosphate in the cytosol. Glycerol-3-phosphate dehydrogenase (demethylmenaquinone-8) (EC 1.1.99.5), encoded by (glpC [WP_005505584_1] and WP_081456039.1) or (glpA [WP_005505580_1] and glpC [WP_005505584_1] and WP_081456039.1).
- 2-Demethylmenaquinol 8 [cytosol] + H+ [extracellular space] + Trimethylamine N-oxide [extracellular space] -> 2-Demethylmenaquinone 8 [cytosol] + H2O [extracellular space] + Trimethylamine [extracellular space]. Trimethylamine N-oxide reductase (demethylmenaquinol 8), encoded by WP_005505727.1 and torA [WP_005505730_1].
- 2-Demethylmenaquinone 8 + H+ + NADH -> 2-Demethylmenaquinol 8 + NAD+ in the cytosol. NADH dehydrogenase (demethylmenaquinone-8 & 0 protons), encoded by AL542_RS16290 [WP_005505118_1].
- 2-Demethylmenaquinol 8 [cytosol] + H+ [periplasm] + Trimethylamine N-oxide [periplasm] -> 2-Demethylmenaquinone 8 [cytosol] + H2O [periplasm] + Trimethylamine [periplasm]. Trimethylamine N-oxide reductase (demethylmenaquinol 8) (periplasm), encoded by WP_005505727.1 and torA [WP_005505730_1].
- Fumarate + Ubiquinol-8 -> Ubiquinone-8 + Succinate in the cytosol. Fumarate reductase, encoded by frdA [WP_005500601_1] and AL542_RS11220 [WP_005500602_1] and frdC [WP_005500603_1] and frdD [WP_005500604_1].
- Ubiquinone-8 + Succinate -> Fumarate + Ubiquinol-8 in the cytosol. Succinate dehydrogenase (irreversible), encoded by AL542_RS04535 [WP_005506326_1] and sdhA [WP_005506327_1] and sdhC [WP_005506329_1] and sdhD [WP_040529137_1].

Subsystem: Oxidative Phosphorylation